Transport, Inner Membrane in an organism or community that the file does not name (part 1 of 2)
Subsystem of SRR9275519.asm1 (Gibbons-Lab/2021_microbiome_course_data), a genome-scale metabolic model of an organism or community that the file does not name. It holds 201 reactions and 101 genes.
The model file names no subsystems; reactions are grouped by the subsystem or pathway that their identifiers have in BiGG, VMH, KEGG or MetaCyc, so a group may be only a fragment of its pathway.

- 1,2-Diacyl-sn-glycerol (ditetradecanoyl, n-C14:0) [periplasm] => 1,2-Diacyl-sn-glycerol (ditetradecanoyl, n-C14:0) [cytosol]. 1,2 diacylglycerol transport via flipping (periplasm to cytoplasm, n-C14:0), no gene assigned.
- 1,2-Diacyl-sn-glycerol (ditetradec-7-enoyl, n-C14:1) [periplasm] => 1,2-Diacyl-sn-glycerol (ditetradec-7-enoyl, n-C14:1) [cytosol]. 1,2 diacylglycerol transport via flipping (periplasm to cytoplasm, n-C14:1), no gene assigned.
- 1,2-Diacyl-sn-glycerol (dihexadecanoyl, n-C16:0) [periplasm] => 1,2-Diacyl-sn-glycerol (dihexadecanoyl, n-C16:0) [cytosol]. 1,2 diacylglycerol transport via flipping (periplasm to cytoplasm, n-C16:0), no gene assigned.
- 1,2-Diacyl-sn-glycerol (dihexadec-9-enoyl, n-C16:1) [periplasm] => 1,2-Diacyl-sn-glycerol (dihexadec-9-enoyl, n-C16:1) [cytosol]. 1,2 diacylglycerol transport via flipping (periplasm to cytoplasm, n-C16:1), no gene assigned.
- 1,2-Diacyl-sn-glycerol (dioctadecanoyl, n-C18:0) [periplasm] => 1,2-Diacyl-sn-glycerol (dioctadecanoyl, n-C18:0) [cytosol]. 1,2 diacylglycerol transport via flipping (periplasm to cytoplasm, n-C18:0), no gene assigned.
- 1,2-Diacyl-sn-glycerol (dioctadec-11-enoyl, n-C18:1) [periplasm] => 1,2-Diacyl-sn-glycerol (dioctadec-11-enoyl, n-C18:1) [cytosol]. 1,2 diacylglycerol transport via flipping (periplasm to cytoplasm, n-C18:1), no gene assigned.
- (R)-Propane-1,2-diol [periplasm] <=> (R)-Propane-1,2-diol [cytosol]. (R)-Propane-1,2-diol facilitated transport (periplasm), encoded by k141_39_32.
- (S)-Propane-1,2-diol [periplasm] <=> (S)-Propane-1,2-diol [cytosol]. (S)-Propane-1,2-diol facilitated transport (periplasm), encoded by k141_39_32.
- 2,5-diketo-D-gluconate [periplasm] + H+ [periplasm] => 2,5-diketo-D-gluconate [cytosol] + H+ [cytosol]. 2 5 diketo D gluconate transport via proton symport  reversible  periplasm, no gene assigned.
- 2-Acyl-sn-glycero-3-phosphoethanolamine (n-C12:0) [periplasm] => 2-Acyl-sn-glycero-3-phosphoethanolamine (n-C12:0) [cytosol]. 2-Acyl-sn-glycero-3-phosphoethanolamine (n-C12:0) transporter via facilitated diffusion (periplasm), no gene assigned.
- 2-Acyl-sn-glycero-3-phosphoethanolamine (n-C14:0) [periplasm] => 2-Acyl-sn-glycero-3-phosphoethanolamine (n-C14:0) [cytosol]. 2-Acyl-sn-glycero-3-phosphoethanolamine (n-C14:0) transporter via facilitated diffusion (periplasm), no gene assigned.
- 2-Acyl-sn-glycero-3-phosphoethanolamine (n-C14:1) [periplasm] => 2-Acyl-sn-glycero-3-phosphoethanolamine (n-C14:1) [cytosol]. 2-Acyl-sn-glycero-3-phosphoethanolamine (n-C14:1) transporter via facilitated diffusion (periplasm), no gene assigned.
- 2-Acyl-sn-glycero-3-phosphoethanolamine (n-C16:0) [periplasm] => 2-Acyl-sn-glycero-3-phosphoethanolamine (n-C16:0) [cytosol]. 2-Acyl-sn-glycero-3-phosphoethanolamine (n-C16:0) transporter via facilitated diffusion (periplasm), no gene assigned.
- 2-Acyl-sn-glycero-3-phosphoethanolamine (n-C16:1) [periplasm] => 2-Acyl-sn-glycero-3-phosphoethanolamine (n-C16:1) [cytosol]. 2-Acyl-sn-glycero-3-phosphoethanolamine (n-C16:1) transporter via facilitated diffusion (periplasm), no gene assigned.
- 2-Acyl-sn-glycero-3-phosphoethanolamine (n-C18:0) [periplasm] => 2-Acyl-sn-glycero-3-phosphoethanolamine (n-C18:0) [cytosol]. 2-Acyl-sn-glycero-3-phosphoethanolamine (n-C18:0) transporter via facilitated diffusion (periplasm), no gene assigned.
- 2-Acyl-sn-glycero-3-phosphoethanolamine (n-C18:1) [periplasm] => 2-Acyl-sn-glycero-3-phosphoethanolamine (n-C18:1) [cytosol]. 2-Acyl-sn-glycero-3-phosphoethanolamine (n-C18:1) transporter via facilitated diffusion (periplasm), no gene assigned.
- 2-Acyl-sn-glycero-3-phosphoglycerol (n-C12:0) [periplasm] => 2-Acyl-sn-glycero-3-phosphoglycerol (n-C12:0) [cytosol]. 2-Acyl-sn-glycero-3-phosphoglycerol (n-C12:0) transporter via facilitated diffusion (periplasm), no gene assigned.
- 2-Acyl-sn-glycero-3-phosphoglycerol (n-C14:0) [periplasm] => 2-Acyl-sn-glycero-3-phosphoglycerol (n-C14:0) [cytosol]. 2-Acyl-sn-glycero-3-phosphoglycerol (n-C14:0) transporter via facilitated diffusion (periplasm), no gene assigned.
- 2-Acyl-sn-glycero-3-phosphoglycerol (n-C14:1) [periplasm] => 2-Acyl-sn-glycero-3-phosphoglycerol (n-C14:1) [cytosol]. 2-Acyl-sn-glycero-3-phosphoglycerol (n-C14:1) transporter via facilitated diffusion (periplasm), no gene assigned.
- 2-Acyl-sn-glycero-3-phosphoglycerol (n-C16:0) [periplasm] => 2-Acyl-sn-glycero-3-phosphoglycerol (n-C16:0) [cytosol]. 2-Acyl-sn-glycero-3-phosphoglycerol (n-C16:0) transporter via facilitated diffusion (periplasm), no gene assigned.
- 2-Acyl-sn-glycero-3-phosphoglycerol (n-C16:1) [periplasm] => 2-Acyl-sn-glycero-3-phosphoglycerol (n-C16:1) [cytosol]. 2-Acyl-sn-glycero-3-phosphoglycerol (n-C16:1) transporter via facilitated diffusion (periplasm), no gene assigned.
- 2-Acyl-sn-glycero-3-phosphoglycerol (n-C18:0) [periplasm] => 2-Acyl-sn-glycero-3-phosphoglycerol (n-C18:0) [cytosol]. 2-Acyl-sn-glycero-3-phosphoglycerol (n-C18:0) transporter via facilitated diffusion (periplasm), no gene assigned.
- 2-Acyl-sn-glycero-3-phosphoglycerol (n-C18:1) [periplasm] => 2-Acyl-sn-glycero-3-phosphoglycerol (n-C18:1) [cytosol]. 2-Acyl-sn-glycero-3-phosphoglycerol (n-C18:1) transporter via facilitated diffusion (periplasm), no gene assigned.
- 3,4-Dihydroxybenzoate [periplasm] + H+ [periplasm] => 3,4-Dihydroxybenzoate [cytosol] + H+ [cytosol]. 3,4DHBZ1t LPAREN pp RPAREN, encoded by k141_26_138.
- 5-Dehydro-D-gluconate [periplasm] + H+ [periplasm] => 5-Dehydro-D-gluconate [cytosol] + H+ [cytosol]. 5-Dehydro-D-gluconate transport via proton symport, reversible (periplasm), encoded by k141_45_331.
- 4-Aminobutanoate [periplasm] + H+ [periplasm] => 4-Aminobutanoate [cytosol] + H+ [cytosol]. 4-aminobutyrate transport in via proton symport (periplasm), encoded by k141_45_232.
- Acetaldehyde [periplasm] <=> Acetaldehyde [cytosol]. Acetaldehyde reversible transport (periplasm), spontaneous (no gene).
- N-Acetyl-D-glucosamine [periplasm] + Phosphoenolpyruvate [cytosol] => N-Acetyl-D-glucosamine 6-phosphate [cytosol] + Pyruvate [cytosol]. N-Acetyl-D-glucosamine transport via PEP:Pyr PTS  (periplasm), encoded by k141_45_164 or k141_45_363 or (k141_45_164 and k141_45_363).
- Adenine [periplasm] + H+ [periplasm] => Adenine [cytosol] + H+ [cytosol]. Adenine transport via proton symport (reversible) (periplasm), encoded by k141_45_246 or k141_46_124.
- Adenosine [periplasm] + H+ [periplasm] => Adenosine [cytosol] + H+ [cytosol]. Adenosine transport in via proton symport (periplasm), no gene assigned.
- D-Alanyl-D-alanine [periplasm] + ATP [cytosol] + H2O [cytosol] => ADP [cytosol] + D-Alanyl-D-alanine [cytosol] + H+ [cytosol] + Phosphate [cytosol]. D-alanyl-D-alanine (DalaDala) transport via ABC system (periplasm), encoded by (k141_26_147 and k141_45_45) or (k141_26_115 and k141_26_147 and k141_45_45) or (k141_26_115 and k141_26_149 and k141_45_43) or (k141_26_115 and k141_26_147 and k141_45_44 and k141_45_45) or (k141_26_115 and k141_26_149 and k141_45_43 and k141_45_47) or (k141_26_115 and k141_26_117 and k141_26_149 and k141_26_150 and k141_45_47) or (k141_26_115 and k141_26_117 and k141_26_150 and k141_45_45 and k141_45_47) or (k141_26_115 and k141_26_149 and k141_26_150 and k141_45_44 and k141_45_47).
- L-Alanine [periplasm] + ATP [cytosol] + H2O [cytosol] => ADP [cytosol] + L-Alanine [cytosol] + H+ [cytosol] + Phosphate [cytosol]. L-alanine transport via ABC system (periplasm), encoded by (k141_45_81 and k141_45_82 and k141_45_83 and k141_45_84) or (k141_25_104 and k141_25_105 and k141_25_106 and k141_25_107 and k141_45_85).
- L-Alanine [periplasm] + H+ [periplasm] => L-Alanine [cytosol] + H+ [cytosol]. L-alanine transport in via proton symport (periplasm), encoded by k141_25_64.
- L-Arginine [periplasm] + ATP [cytosol] + H2O [cytosol] => ADP [cytosol] + L-Arginine [cytosol] + H+ [cytosol] + Phosphate [cytosol]. L-arginine transport via ABC system (periplasm) (EC 3.6.3.21), encoded by k141_45_54 or (k141_20_49 and k141_45_54) or (k141_20_52 and k141_46_119) or (k141_20_54 and k141_31_238) or (k141_20_54 and k141_45_54) or (k141_20_54 and k141_46_119) or (k141_20_51 and k141_20_53 and k141_45_26) or (k141_20_52 and k141_45_54 and k141_45_55) or (k141_31_238 and k141_45_27 and k141_45_55) or (k141_20_54 and k141_31_115 and k141_31_238 and k141_45_27).
- L-Arginine [periplasm] + H+ [periplasm] => L-Arginine [cytosol] + H+ [cytosol]. L lysine transport in via proton symport  periplasm, encoded by k141_39_79.
- L-Asparagine [periplasm] + H+ [periplasm] => L-Asparagine [cytosol] + H+ [cytosol]. L-asparagine reversible transport via proton symport (periplasm), encoded by k141_26_227.
- L-Aspartate [periplasm] + ATP [cytosol] + H2O [cytosol] => ADP [cytosol] + L-Aspartate [cytosol] + H+ [cytosol] + Phosphate [cytosol]. L-aspartate transport via ABC system (periplasm) (EC 3.6.3.21), encoded by (k141_20_51 and k141_20_53) or (k141_20_51 and k141_45_27) or (k141_20_51 and k141_20_53 and k141_45_26).
- Beta-Alanine [periplasm] + H+ [periplasm] => Beta-Alanine [cytosol] + H+ [cytosol]. Beta-alanine transport in via proton symport (periplasm), encoded by k141_25_64.
- ATP [cytosol] + Calcium [periplasm] + H2O [cytosol] => ADP [cytosol] + Calcium [cytosol] + H+ [cytosol] + Phosphate [cytosol]. Calcium transport via ABC system (periplasm) (EC 3.6.3.8), encoded by k141_26_156 or k141_38_15.
- Cellobiose [extracellular space] + Phosphoenolpyruvate [cytosol] => 6-Phospho-beta-D-glucosyl-(1,4)-D-glucose [cytosol] + Pyruvate [cytosol]. Cellobiose transport via PEPPyr PTS, encoded by k141_45_363.
- ATP [cytosol] + Cys Gly [periplasm] + H2O [cytosol] => ADP [cytosol] + Cys Gly [cytosol] + H+ [cytosol] + Phosphate [cytosol]. L-Cysteinylglycine (Cys-Gly) transport via ABC system (periplasm), encoded by (k141_26_115 and k141_26_149 and k141_45_43) or (k141_26_115 and k141_26_149 and k141_45_43 and k141_45_47) or (k141_26_115 and k141_26_117 and k141_26_149 and k141_26_150 and k141_45_47) or (k141_26_115 and k141_26_117 and k141_26_150 and k141_45_45 and k141_45_47) or (k141_26_115 and k141_26_149 and k141_26_150 and k141_45_44 and k141_45_47).
- N,N'-diacetylchitobiose [periplasm] + Phosphoenolpyruvate [cytosol] => Diacetylchitobiose-6-phosphate [cytosol] + Pyruvate [cytosol]. Chitobiose transport via PEP:Pyr PTS (periplasm), encoded by k141_45_363.
- Chloramphenicol [periplasm] => Chloramphenicol [cytosol]. Chloramphenicol transport via diffusion  periplasm to cytosol, no gene assigned.
- CO2 [periplasm] <=> CO2 [cytosol]. CO2 transporter via diffusion (periplasm), spontaneous (no gene).
- Creatine cytosol [periplasm] + H+ [periplasm] => Creatine cytosol [cytosol] + H+ [cytosol]. Creatine transport via proton symport  reversible  periplasm, encoded by k141_25_93.
- ATP [cytosol] + L-Carnitine [periplasm] + H2O [cytosol] => ADP [cytosol] + L-Carnitine [cytosol] + H+ [cytosol] + Phosphate [cytosol]. L-carnitine transport via ABC system (periplasm), encoded by k141_42_36.
- ATP [cytosol] + Copper [periplasm] + H2O [cytosol] => ADP [cytosol] + Copper [cytosol] + H+ [cytosol] + Phosphate [cytosol]. Copper transport via ABC system (periplasm) (EC 3.6.3.4), encoded by k141_28_12 or k141_46_145.
- Cytidine [periplasm] + H+ [periplasm] => Cytidine [cytosol] + H+ [cytosol]. Cytidine transport in via proton symport (periplasm), no gene assigned.
- Carbon monoxide [periplasm] <=> Carbon monoxide [cytosol]. Co transport via diffusion (periplasm to cytosol), spontaneous (no gene).
- D-Alanine [periplasm] + ATP [cytosol] + H2O [cytosol] => ADP [cytosol] + D-Alanine [cytosol] + H+ [cytosol] + Phosphate [cytosol]. D-alanine transport via ABC peptide transporter, encoded by k141_45_81 and k141_45_82 and k141_45_83 and k141_45_84.
- D-Alanine [periplasm] + H+ [periplasm] => D-Alanine [cytosol] + H+ [cytosol]. D-alanine transport in via proton symport (periplasm), encoded by k141_25_64.
- H+ [periplasm] + D-Serine [periplasm] => H+ [cytosol] + D-Serine [cytosol]. D-serine transport in via proton symport (periplasm), encoded by k141_25_64.
- 1-deoxy-D-xylulose [periplasm] + H+ [periplasm] => 1-deoxy-D-xylulose [cytosol] + H+ [cytosol]. 1-deoxy-d-xyluose transport, no gene assigned.
- Ethanolamine [periplasm] + H+ [periplasm] => Ethanolamine [cytosol] + H+ [cytosol]. Ethanolamine transport in via proton symport, encoded by k141_45_36.
- Ethanol [periplasm] <=> Ethanol [cytosol]. Ethanol reversible transport via diffusion (periplasm), spontaneous (no gene).
- Formaldehyde [periplasm] <=> Formaldehyde [cytosol]. Formaldehyde transport via diffusion (periplasm), spontaneous (no gene).
- Fe2+ [periplasm] + GTP [cytosol] + H2O [cytosol] => Fe2+ [cytosol] + GDP [cytosol] + H+ [cytosol] + Phosphate [cytosol]. Iron (II) transport via ABC system (GTP) (periplasm), encoded by k141_20_88.
- Iron (Fe3+) [periplasm] + GTP [cytosol] + H2O [cytosol] => Iron (Fe3+) [cytosol] + GDP [cytosol] + H+ [cytosol] + Phosphate [cytosol]. Iron (III) transport via ABC system (GTP) (periplasm), encoded by k141_20_88.
- ATP [cytosol] + Enterochelin [cytosol] + H2O [cytosol] => ADP [cytosol] + Enterochelin [periplasm] + H+ [cytosol] + Phosphate [cytosol]. Enterochelin transport2 via ABC system periplasm, encoded by k141_42_15.
- D-Fructose [periplasm] + Phosphoenolpyruvate [cytosol] => D-Fructose 6-phosphate [cytosol] + Pyruvate [cytosol]. Fructose transport via PEP:Pyr PTS (f6p generating) (periplasm), encoded by k141_45_363.
- D-Fructose [periplasm] + Phosphoenolpyruvate [cytosol] => D-Fructose 1-phosphate [cytosol] + Pyruvate [cytosol]. D-fructose transport via PEP:Pyr PTS (periplasm), encoded by k141_45_363.
- ATP [cytosol] + Sn-Glycero-3-phosphocholine [periplasm] + H2O [cytosol] => ADP [cytosol] + Sn-Glycero-3-phosphocholine [cytosol] + H+ [cytosol] + Phosphate [cytosol]. Sn-glycerol-3-phosphocholine transport via ABC system (periplasm), encoded by (k141_1_13 and k141_38_24 and k141_38_38) or (k141_38_24 and k141_38_39 and k141_45_101).
- ATP [cytosol] + Sn-Glycero-3-phosphoethanolamine [periplasm] + H2O [cytosol] => ADP [cytosol] + Sn-Glycero-3-phosphoethanolamine [cytosol] + H+ [cytosol] + Phosphate [cytosol]. Sn-glycerol-3-phosphoethanolamine transport via ABC system (periplasm), encoded by (k141_1_13 and k141_38_24 and k141_38_38) or (k141_38_24 and k141_38_39 and k141_45_101).
- ATP [cytosol] + Glycerophosphoglycerol [periplasm] + H2O [cytosol] => ADP [cytosol] + Glycerophosphoglycerol [cytosol] + H+ [cytosol] + Phosphate [cytosol]. Sn-glycerol-3-phosphoglycerol transport via ABC system (periplasm), encoded by (k141_1_13 and k141_38_24 and k141_38_38) or (k141_38_24 and k141_38_39 and k141_45_101).
- ATP [cytosol] + Sn-Glycero-3-phospho-1-inositol [periplasm] + H2O [cytosol] => ADP [cytosol] + Sn-Glycero-3-phospho-1-inositol [cytosol] + H+ [cytosol] + Phosphate [cytosol]. Sn-glycerol-3-phosphoethanolamine transport via ABC system (periplasm), encoded by (k141_1_13 and k141_38_24 and k141_38_38) or (k141_38_24 and k141_38_39 and k141_45_101).
- ATP [cytosol] + D-Galactose [periplasm] + H2O [cytosol] => ADP [cytosol] + D-Galactose [cytosol] + H+ [cytosol] + Phosphate [cytosol]. D-galactose transport via ABC system (periplasm) (EC 3.6.3.17), encoded by k141_46_74.
- D-Galactose [periplasm] + H+ [periplasm] => D-Galactose [cytosol] + H+ [cytosol]. D-galactose transport in via proton symport (periplasm), encoded by k141_42_17.
- D-Gluconate [periplasm] + H+ [periplasm] => D-Gluconate [cytosol] + H+ [cytosol]. D-gluconate transport via proton symport, reversible (periplasm), encoded by k141_45_331.
- ATP [cytosol] + D-Glucose [periplasm] + H2O [cytosol] => ADP [cytosol] + D-Glucose [cytosol] + H+ [cytosol] + Phosphate [cytosol]. D-glucose transport via ABC system (periplasm) (EC 3.6.3.17), encoded by k141_38_24 and k141_38_38 and k141_45_113.
- D-Glucose [periplasm] + Phosphoenolpyruvate [cytosol] => D-Glucose 6-phosphate [cytosol] + Pyruvate [cytosol]. D-glucose transport via PEP:Pyr PTS (periplasm), encoded by k141_45_363.
- D-Glucose [periplasm] + H+ [periplasm] => D-Glucose [cytosol] + H+ [cytosol]. D-glucose transport in via proton symport (periplasm), encoded by k141_26_29 or k141_42_17.
- ATP [cytosol] + L-Glutamine [periplasm] + H2O [cytosol] => ADP [cytosol] + L-Glutamine [cytosol] + H+ [cytosol] + Phosphate [cytosol]. L-glutamine transport via ABC system (periplasm) (EC 3.6.3.21), encoded by (k141_20_49 and k141_20_51) or (k141_20_49 and k141_45_54).
- Glutarate [periplasm] + H+ [periplasm] => Glutarate [cytosol] + H+ [cytosol]. Glutarate reversible transport via symport  periplasm, no gene assigned.
- ATP [cytosol] + L-Glutamate [periplasm] + H2O [cytosol] => ADP [cytosol] + L-Glutamate [cytosol] + H+ [cytosol] + Phosphate [cytosol]. L-glutamate transport via ABC system (periplasm) (EC 3.6.3.21), encoded by (k141_20_51 and k141_20_53) or (k141_20_51 and k141_45_27) or (k141_20_51 and k141_20_53 and k141_45_26).
- D-Glyceraldehyde [periplasm] <=> D-Glyceraldehyde [cytosol]. Glyceraldehyde facilitated diffusion (periplasm), encoded by k141_39_32.
- ATP [cytosol] + Glycerol 3-phosphate [periplasm] + H2O [cytosol] => ADP [cytosol] + Glycerol 3-phosphate [cytosol] + H+ [cytosol] + Phosphate [cytosol]. Sn-Glycerol 3-phosphate transport via ABC system (periplasm) (EC 3.6.3.20), encoded by (k141_1_13 and k141_38_24 and k141_38_38) or (k141_38_24 and k141_38_39 and k141_45_101).
- Glycerol [cytosol] <=> Glycerol [periplasm]. Glycerol transport via channel (periplasm), encoded by k141_39_32 (can also be spontaneous).
- Guanine [periplasm] + H+ [periplasm] => Guanine [cytosol] + H+ [cytosol]. Guanine transport in via proton symport (periplasm), encoded by k141_45_246 or k141_46_124.
- Guanine [periplasm] <=> Guanine [cytosol]. Guanine transport via diffusion (periplasm), encoded by k141_45_246.
- H2O [periplasm] <=> H2O [cytosol]. H2O transport via diffusion (periplasm), encoded by k141_24_20 (can also be spontaneous).
- Hydrogen [periplasm] <=> Hydrogen [cytosol]. Hydrogen transport diffusion (periplasm), spontaneous (no gene).
- Mercury charged 2 [periplasm] => Mercury charged 2 [cytosol]. Mercury  Hg2  transport via diffusion  periplasm to cytoplasm, no gene assigned.
- ATP [cytosol] + H2O [cytosol] + L-Histidine [periplasm] => ADP [cytosol] + H+ [cytosol] + L-Histidine [cytosol] + Phosphate [cytosol]. L-histidine transport via ABC system (periplasm) (EC 3.6.3.21), encoded by (k141_20_54 and k141_46_119) or (k141_45_54 and k141_45_56) or (k141_45_56 and k141_46_119) or (k141_20_51 and k141_20_53 and k141_45_26) or (k141_20_54 and k141_45_54 and k141_45_56) or (k141_20_54 and k141_45_56 and k141_46_119) or (k141_25_104 and k141_25_105 and k141_25_106 and k141_25_107 and k141_45_85).
- H+ [periplasm] + L-Histidine [periplasm] => H+ [cytosol] + L-Histidine [cytosol]. L-histidine reversible transport via proton symport (periplasm), encoded by k141_25_77.
- H+ [periplasm] + Hypoxanthine [periplasm] => H+ [cytosol] + Hypoxanthine [cytosol]. Hypoxanthine transport in via proton symport (periplasm), encoded by k141_45_246.
- Hypoxanthine [periplasm] <=> Hypoxanthine [cytosol]. Hypoxanthine transport (periplasm), encoded by k141_45_246.
- H+ [periplasm] + L-Idonate [periplasm] => H+ [cytosol] + L-Idonate [cytosol]. L-idonate transport via proton symport, reversible (periplasm) (EC 3.6.3), encoded by k141_45_331.
- ATP [cytosol] + H2O [cytosol] + L-Isoleucine [periplasm] => ADP [cytosol] + H+ [cytosol] + L-Isoleucine [cytosol] + Phosphate [cytosol]. L-isoleucine transport via ABC system (periplasm), encoded by (k141_20_51 and k141_20_53 and k141_45_26) or (k141_45_81 and k141_45_82 and k141_45_83 and k141_45_84).
- ATP [cytosol] + H2O [cytosol] + L-Leucine [periplasm] => ADP [cytosol] + H+ [cytosol] + L-Leucine [cytosol] + Phosphate [cytosol]. L-leucine transport via ABC system (periplasm), encoded by (k141_20_51 and k141_20_53 and k141_45_26) or (k141_45_81 and k141_45_82 and k141_45_83 and k141_45_84) or (k141_25_104 and k141_25_105 and k141_25_106 and k141_25_107 and k141_45_85).
- ATP [cytosol] + H2O [cytosol] + L-Lysine [periplasm] => ADP [cytosol] + H+ [cytosol] + L-Lysine [cytosol] + Phosphate [cytosol]. L-lysine transport via ABC system (periplasm) (EC 3.6.3.21), encoded by k141_45_54 or (k141_20_49 and k141_45_54) or (k141_20_51 and k141_45_27) or (k141_20_52 and k141_46_119) or (k141_20_54 and k141_45_54) or (k141_20_54 and k141_46_119) or (k141_20_52 and k141_45_54 and k141_45_55) or (k141_20_54 and k141_45_24 and k141_45_25 and k141_45_27).
- H+ [periplasm] + L-Lysine [periplasm] => H+ [cytosol] + L-Lysine [cytosol]. L-lysine transport in via proton symport (periplasm), encoded by k141_39_79.
- ATP [cytosol] + H2O [cytosol] + Maltohexaose [periplasm] => ADP [cytosol] + H+ [cytosol] + Maltohexaose [cytosol] + Phosphate [cytosol]. Maltohexaose transport via ABC system (periplasm), encoded by (k141_38_24 and k141_38_39) or (k141_38_24 and k141_38_39 and k141_42_49).
- ATP [cytosol] + H2O [cytosol] + Maltose [periplasm] => ADP [cytosol] + H+ [cytosol] + Maltose [cytosol] + Phosphate [cytosol]. Maltose transport via ABC system (periplasm) (EC 3.6.3.19), encoded by (k141_38_24 and k141_38_39) or (k141_38_24 and k141_38_39 and k141_42_49).
- Maltose [periplasm] + Phosphoenolpyruvate [cytosol] => Maltose 6'-phosphate [cytosol] + Pyruvate [cytosol]. Maltose transport via PEP:Pyr PTS (periplasm), encoded by k141_45_363.
- D-Mannose [periplasm] + Phosphoenolpyruvate [cytosol] => D-Mannose 6-phosphate [cytosol] + Pyruvate [cytosol]. D-mannose transport via PEP:Pyr PTS (periplasm), encoded by k141_45_363.
- Methanol [periplasm] <=> Methanol [cytosol]. Methanol reversible transport via diffusion (periplasm), spontaneous (no gene).
- ATP [cytosol] + H2O [cytosol] + D-Methionine [periplasm] => ADP [cytosol] + H+ [cytosol] + D-Methionine [cytosol] + Phosphate [cytosol]. D-methionine transport via ABC system (periplasm), encoded by (k141_26_214 and k141_26_215) or (k141_26_214 and k141_26_215 and k141_26_216).
- ATP [cytosol] + H2O [cytosol] + L-Methionine [periplasm] => ADP [cytosol] + H+ [cytosol] + L-Methionine [cytosol] + Phosphate [cytosol]. L-methionine transport via ABC system (periplasm), encoded by (k141_26_214 and k141_26_215) or (k141_20_51 and k141_20_53 and k141_45_26) or (k141_26_214 and k141_26_215 and k141_26_216).
- H+ [periplasm] + Magnesium [periplasm] => H+ [cytosol] + Magnesium [cytosol]. Magnesium transport in via proton symport (periplasm), encoded by k141_31_116.
- H+ [periplasm] + S-Methyl-L-methionine [periplasm] => H+ [cytosol] + S-Methyl-L-methionine [cytosol]. S-methylmethionine permease (periplasm), encoded by k141_39_79.
- ATP [cytosol] + H2O [cytosol] + Nitrate [periplasm] => ADP [cytosol] + H+ [cytosol] + Nitrate [cytosol] + Phosphate [cytosol]. Nitrate transport via ABC system (periplasm) (EC 3.6.3.26), encoded by k141_45_315 or k141_46_192.